One subsystem of Model Exported from COBRA Toolbox (emilpaulitz/PCM), a genome-scale metabolic model of Arabidopsis thaliana: 3 reactions and 3 genes.

1. beta-carotene 9-cis-all-trans isomerase, EC 5.2.1.14
   beta-Carotene <=> 9-cis-beta-Carotene  (chloroplast)
   Genes: D27

2. 9-cis-beta-carotene:O2 oxidoreductase (9',10'-cleaving), EC 1.13.11.68
   O2, oxygen + 9-cis-beta-Carotene <=> 9-cis-10'-Apo-beta-carotenal + beta-Ionone  (chloroplast)
   Genes: CCD7

3. 9-cis-10'-apo-beta-carotenal:O2 oxidoreductase (14,15-cleaving, carlactone-forming), EC 1.13.11.69
   2 O2, oxygen + 9-cis-10'-Apo-beta-carotenal <=> Carlactone + (2E,4E,6E)-7-Hydroxy-4-methylhepta-2,4,6-trienal  (chloroplast)
   Genes: CCD8

Subsystem: MetaCyc:5-deoxystrigol biosynthesis